Cecum.out.p_ctg.gfa.seq.fa.len.circular.fa.009 (ParkinsonLab/ChickenGIT_modeling): glycolysis III (from glucose)
Organism: an organism or community that the file does not name
39 reactions and 9 genes.

reaction | equation | compartment | EC | gene rule | PMID
rxn00459_c0: 2-phospho-D-glycerate hydro-lyase (phosphoenolpyruvate-forming) | 2-Phospho-D-glycerate ⇌ H2O + Phosphoenolpyruvate | cytosol | 4.2.1.11 | Cecum_out_p_ctg_gfa_seq_fa_len_circular__260889_259726 | -
rxn00148_c0: ATP:pyruvate 2-O-phosphotransferase | H+ + ADP + Phosphoenolpyruvate → ATP + Pyruvate | cytosol | 2.7.1.40 | Cecum_out_p_ctg_gfa_seq_fa_len_circular__165172_163808 | -
rxn00304_c0: GTP:pyruvate 2-O-phosphotransferase | H+ + Phosphoenolpyruvate + GDP → Pyruvate + GTP | cytosol | 2.7.1.40 | Cecum_out_p_ctg_gfa_seq_fa_len_circular__165172_163808 | -
rxn00411_c0: CTP:pyruvate 2-O-phosphotransferase | H+ + Phosphoenolpyruvate + CDP → Pyruvate + CTP | cytosol | 2.7.1.40 | Cecum_out_p_ctg_gfa_seq_fa_len_circular__165172_163808 | -
rxn00554_c0: CTP:D-fructose-6-phosphate 1-phosphotransferase | CTP + D-fructose-6-phosphate → H+ + CDP + D-fructose-1,6-bisphosphate | cytosol | 2.7.1.11 | Cecum_out_p_ctg_gfa_seq_fa_len_circular__128922_127786 | -
rxn00786_c0: D-fructose-1,6-bisphosphate D-glyceraldehyde-3-phosphate-lyase (glycerone-phosphate-forming) | D-fructose-1,6-bisphosphate ⇌ Glycerone-phosphate + Glyceraldehyde3-phosphate | cytosol | 4.1.2.13, 4.1.2.7 | Cecum_out_p_ctg_gfa_seq_fa_len_circular__1619947_1620879 | -
rxn00747_c0: D-glyceraldehyde-3-phosphate aldose-ketose-isomerase | Glyceraldehyde3-phosphate ⇌ Glycerone-phosphate | cytosol | 5.3.1.1 | Cecum_out_p_ctg_gfa_seq_fa_len_circular__268520_267777 | -
rxn01334_c0: Sedoheptulose 1,7-bisphosphate D-glyceraldehyde-3-phosphate-lyase | Sedoheptulose 1,7-bisphosphate ⇌ Glycerone-phosphate + D-Erythrose4-phosphate | cytosol | 4.1.2.13, 4.1.2.7 | Cecum_out_p_ctg_gfa_seq_fa_len_circular__1619947_1620879 | -
rxn01870_c0: D-Fructose 1-phosphate D-glyceraldehyde-3-phosphate-lyase | D-fructose-1-phosphate ⇌ Glycerone-phosphate + D-Glyceraldehyde | cytosol | 4.1.2.13, 4.1.2.7 | Cecum_out_p_ctg_gfa_seq_fa_len_circular__1619947_1620879 | -
rxn15116_c0: beta-D-fructose-1,6-bisphosphate D-glyceraldehyde-3-phosphate-lyase (glycerone-phosphate-forming) | 1,6-di-O-phosphonato-beta-D-fructofuranose ⇌ Glycerone-phosphate + Glyceraldehyde3-phosphate | cytosol | 4.1.2.13, 4.1.2.7 | Cecum_out_p_ctg_gfa_seq_fa_len_circular__1619947_1620879 | -
rxn00781_c0: D-Glyceraldehyde-3-phosphate:NAD+ oxidoreductase(phosphorylating) | Phosphate + NAD + Glyceraldehyde3-phosphate ⇌ H+ + NADH + 1,3-Bisphospho-D-glycerate | cytosol | 1.2.1.12 | Cecum_out_p_ctg_gfa_seq_fa_len_circular__270838_269855 | -
rxn01100_c0: ATP:3-phospho-D-glycerate 1-phosphotransferase | ATP + 3-Phosphoglycerate ⇌ ADP + 1,3-Bisphospho-D-glycerate | cytosol | 2.7.2.3 | Cecum_out_p_ctg_gfa_seq_fa_len_circular__269715_268543 | -
rxn01346_c0: CTP:Sedoheptulose 7-phosphate 1-phosphotransferase | CTP + Sedoheptulose7-phosphate → H+ + CDP + Sedoheptulose 1,7-bisphosphate | cytosol | 2.7.1.11 | Cecum_out_p_ctg_gfa_seq_fa_len_circular__128922_127786 | -
rxn02315_c0: CTP:D-Tagatose 6-phosphate 1-phosphotransferase | CTP + D-Tagatose 6-phosphate → H+ + CDP + D-Tagatose 1,6-biphosphate | cytosol | 2.7.1.11 | Cecum_out_p_ctg_gfa_seq_fa_len_circular__128922_127786 | -
rxn15063_c0: CTP:D-fructose-6-phosphate 1-phosphotransferase | CTP + 6-O-phosphonato-beta-D-fructofuranose → H+ + CDP + 1,6-di-O-phosphonato-beta-D-fructofuranose | cytosol | 2.7.1.11 | Cecum_out_p_ctg_gfa_seq_fa_len_circular__128922_127786 | -
rxn00460_c0: UTP:pyruvate 2-O-phosphotransferase | H+ + UDP + Phosphoenolpyruvate → Pyruvate + UTP | cytosol | 2.7.1.40 | Cecum_out_p_ctg_gfa_seq_fa_len_circular__165172_163808 | -
rxn00556_c0: UTP:D-fructose-6-phosphate 1-phosphotransferase | UTP + D-fructose-6-phosphate → H+ + UDP + D-fructose-1,6-bisphosphate | cytosol | 2.7.1.11 | Cecum_out_p_ctg_gfa_seq_fa_len_circular__128922_127786 | -
rxn01347_c0: UTP:Sedoheptulose 7-phosphate 1-phosphotransferase | UTP + Sedoheptulose7-phosphate → H+ + UDP + Sedoheptulose 1,7-bisphosphate | cytosol | 2.7.1.11 | Cecum_out_p_ctg_gfa_seq_fa_len_circular__128922_127786 | -
rxn02316_c0: UTP:D-Tagatose 6-phosphate 1-phosphotransferase | UTP + D-Tagatose 6-phosphate → H+ + UDP + D-Tagatose 1,6-biphosphate | cytosol | 2.7.1.11 | Cecum_out_p_ctg_gfa_seq_fa_len_circular__128922_127786 | -
rxn15065_c0: UTP:D-fructose-6-phosphate 1-phosphotransferase | UTP + 6-O-phosphonato-beta-D-fructofuranose → H+ + UDP + 1,6-di-O-phosphonato-beta-D-fructofuranose | cytosol | 2.7.1.11 | Cecum_out_p_ctg_gfa_seq_fa_len_circular__128922_127786 | -
rxn00517_c0: ITP:pyruvate 2-O-phosphotransferase | H+ + Phosphoenolpyruvate + IDP → Pyruvate + ITP | cytosol | 2.7.1.40 | Cecum_out_p_ctg_gfa_seq_fa_len_circular__165172_163808 | -
rxn00557_c0: ITP:D-fructose-6-phosphate 1-phosphotransferase | ITP + D-fructose-6-phosphate → H+ + IDP + D-fructose-1,6-bisphosphate | cytosol | 2.7.1.11 | Cecum_out_p_ctg_gfa_seq_fa_len_circular__128922_127786 | -
rxn01348_c0: ITP:Sedoheptulose 7-phosphate 1-phosphotransferase | ITP + Sedoheptulose7-phosphate → H+ + IDP + Sedoheptulose 1,7-bisphosphate | cytosol | 2.7.1.11 | Cecum_out_p_ctg_gfa_seq_fa_len_circular__128922_127786 | -
rxn02317_c0: ITP:D-Tagatose 6-phosphate 1-phosphotransferase | ITP + D-Tagatose 6-phosphate → H+ + IDP + D-Tagatose 1,6-biphosphate | cytosol | 2.7.1.11 | Cecum_out_p_ctg_gfa_seq_fa_len_circular__128922_127786 | -
rxn15066_c0: ITP:D-fructose-6-phosphate 1-phosphotransferase | ITP + 6-O-phosphonato-beta-D-fructofuranose → H+ + IDP + 1,6-di-O-phosphonato-beta-D-fructofuranose | cytosol | 2.7.1.11 | Cecum_out_p_ctg_gfa_seq_fa_len_circular__128922_127786 | -
rxn00840_c0: dATP:pyruvate 2-O-phosphotransferase | H+ + Phosphoenolpyruvate + dADP → Pyruvate + dATP | cytosol | 2.7.1.40 | Cecum_out_p_ctg_gfa_seq_fa_len_circular__165172_163808 | -
rxn01354_c0: dGTP:pyruvate 2-O-phosphotransferase | H+ + Phosphoenolpyruvate + dGDP → Pyruvate + dGTP | cytosol | 2.7.1.40 | Cecum_out_p_ctg_gfa_seq_fa_len_circular__165172_163808 | -
rxn01667_c0: NTP:pyruvate O2-phosphotransferase | H+ + Phosphoenolpyruvate + NDP → Pyruvate + NTP | cytosol | 2.7.1.40 | Cecum_out_p_ctg_gfa_seq_fa_len_circular__165172_163808 | -
rxn00558_c0: D-glucose-6-phosphate aldose-ketose-isomerase | D-glucose-6-phosphate ⇌ D-fructose-6-phosphate | cytosol | 5.3.1.9 | Cecum_out_p_ctg_gfa_seq_fa_len_circular__1181639_1182943 | -
rxn00545_c0: ATP:D-fructose-6-phosphate 1-phosphotransferase | ATP + D-fructose-6-phosphate → H+ + ADP + D-fructose-1,6-bisphosphate | cytosol | 2.7.1.11 | Cecum_out_p_ctg_gfa_seq_fa_len_circular__128922_127786 | -
rxn02380_c0: beta-D-Glucose 6-phosphate ketol-isomerase | beta-D-Glucose 6-phosphate ⇌ D-fructose-6-phosphate | cytosol | 5.3.1.9 | Cecum_out_p_ctg_gfa_seq_fa_len_circular__1181639_1182943 | -
rxn01104_c0: 2,3-bisphospho-D-glycerate 2-phosphohydrolase | H2O + DPG → Phosphate + 2 H+ + 3-Phosphoglycerate | cytosol | 5.4.2.11, 3.1.3.13 | - | -
rxn01106_c0: 2-Phospho-D-glycerate 2,3-phosphomutase | 2-Phospho-D-glycerate ⇌ 3-Phosphoglycerate | cytosol | 5.4.2.12 | Cecum_out_p_ctg_gfa_seq_fa_len_circular__267721_266207 | -
rxn01343_c0: ATP:Sedoheptulose 7-phosphate 1-phosphotransferase | ATP + Sedoheptulose7-phosphate → H+ + ADP + Sedoheptulose 1,7-bisphosphate | cytosol | 2.7.1.11 | Cecum_out_p_ctg_gfa_seq_fa_len_circular__128922_127786 | -
rxn01977_c0: alpha-D-Glucose 6-phosphate ketol-isomerase | D-glucose-6-phosphate ⇌ beta-D-Glucose 6-phosphate | cytosol | 5.3.1.9 | Cecum_out_p_ctg_gfa_seq_fa_len_circular__1181639_1182943 | -
rxn02314_c0: ATP:D-tagatose-6-phosphate 1-phosphotransferase | ATP + D-Tagatose 6-phosphate → H+ + ADP + D-Tagatose 1,6-biphosphate | cytosol | 2.7.1.11 | Cecum_out_p_ctg_gfa_seq_fa_len_circular__128922_127786 | -
rxn02936_c0: 3-Phospho-D-erythronate hydro-lyase | 3-Phospho-D-erythronate ⇌ H2O + Phosphoenol-4-deoxy-3-tetrulosonate | cytosol | 4.2.1.11 | Cecum_out_p_ctg_gfa_seq_fa_len_circular__260889_259726 | -
rxn15364_c0: alpha-D-Glucose 6-phosphate ketol-isomerase | 6-O-phosphonato-alpha-D-glucopyranose ⇌ 6-O-phosphonato-beta-D-fructofuranose | cytosol | 5.3.1.9 | Cecum_out_p_ctg_gfa_seq_fa_len_circular__1181639_1182943 | -
rxn15493_c0: ATP:D-fructose-6-phosphate 1-phosphotransferase | ATP + 6-O-phosphonato-beta-D-fructofuranose → H+ + ADP + 1,6-di-O-phosphonato-beta-D-fructofuranose | cytosol | 2.7.1.11 | Cecum_out_p_ctg_gfa_seq_fa_len_circular__128922_127786 | -

Genes: Cecum_out_p_ctg_gfa_seq_fa_len_circular__165172_163808, Cecum_out_p_ctg_gfa_seq_fa_len_circular__260889_259726, Cecum_out_p_ctg_gfa_seq_fa_len_circular__128922_127786, Cecum_out_p_ctg_gfa_seq_fa_len_circular__1181639_1182943, Cecum_out_p_ctg_gfa_seq_fa_len_circular__268520_267777, Cecum_out_p_ctg_gfa_seq_fa_len_circular__270838_269855, Cecum_out_p_ctg_gfa_seq_fa_len_circular__1619947_1620879, Cecum_out_p_ctg_gfa_seq_fa_len_circular__269715_268543, Cecum_out_p_ctg_gfa_seq_fa_len_circular__267721_266207